trehalose degradation IV in an organism or community that the file does not name
Subsystem of GCA_002222615.2 (dienerlab/2026_strain_course), a genome-scale metabolic model of an organism or community that the file does not name. It holds 37 reactions and 1 gene.

1. ATP:D-glucose 6-phosphotransferase (rxn00216_c0), EC 2.7.1.1, 2.7.1.2
   ATP + D-Glucose -> H+ + ADP + D-glucose-6-phosphate  (cytosol)
   Genes: CP022412_2_220
   KEGG R00299; MetaNetX MNXR100612

2. ITP:D-glucose 6-phosphotransferase (rxn00518_c0), EC 2.7.1.1, 2.7.1.2
   D-Glucose + ITP -> H+ + D-glucose-6-phosphate + IDP  (cytosol)
   Genes: CP022412_2_220
   KEGG R00725; MetaNetX MNXR105324

3. ATP:D-fructose 6-phosphotransferase (rxn00547_c0), EC 2.7.1.1, 2.7.1.2
   ATP + D-Fructose -> H+ + ADP + D-fructose-6-phosphate  (cytosol)
   Genes: CP022412_2_220
   KEGG R00760; MetaNetX MNXR106668

4. ITP:D-fructose 6-phosphotransferase (rxn00635_c0), EC 2.7.1.1, 2.7.1.2
   D-Fructose + ITP -> H+ + IDP + D-fructose-6-phosphate  (cytosol)
   Genes: CP022412_2_220
   KEGG R00876; MetaNetX MNXR106729

5. dATP:D-glucose 6-phosphotransferase (rxn00841_c0), EC 2.7.1.1, 2.7.1.2
   D-Glucose + dATP -> H+ + D-glucose-6-phosphate + dADP  (cytosol)
   Genes: CP022412_2_220
   KEGG R01139; MetaNetX MNXR105325

6. dATP:D-fructose 6-phosphotransferase (rxn00842_c0), EC 2.7.1.1, 2.7.1.2
   D-Fructose + dATP -> H+ + D-fructose-6-phosphate + dADP  (cytosol)
   Genes: CP022412_2_220
   KEGG R01140; MetaNetX MNXR106836

7. ATP:D-mannose 6-phosphotransferase (rxn00975_c0), EC 2.7.1.1, 2.7.1.2
   ATP + D-Mannose -> H+ + ADP + D-mannose-6-phosphate  (cytosol)
   Genes: CP022412_2_220
   KEGG R01326; MetaNetX MNXR95795

8. ITP:D-mannose 6-phosphotransferase (rxn00976_c0), EC 2.7.1.1, 2.7.1.2
   ITP + D-Mannose -> H+ + IDP + D-mannose-6-phosphate  (cytosol)
   Genes: CP022412_2_220
   KEGG R01327; MetaNetX MNXR105328

9. dATP:D-mannose 6-phosphotransferase (rxn00978_c0), EC 2.7.1.1, 2.7.1.2
   dATP + D-Mannose -> H+ + dADP + D-mannose-6-phosphate  (cytosol)
   Genes: CP022412_2_220
   KEGG R01330; MetaNetX MNXR105329

10. ATP:beta-D-glucose 6-phosphotransferase (rxn01169_c0), EC 2.7.1.1, 2.7.1.2
   beta-D-Glucose + ATP -> H+ + ADP + beta-D-Glucose 6-phosphate  (cytosol)
   Genes: CP022412_2_220
   KEGG R01600; MetaNetX MNXR107081

11. ATP:D-glucosamine 6-phosphotransferase (rxn01439_c0), EC 2.7.1.1, 2.7.1.2
   ATP + GLUM -> H+ + ADP + D-Glucosamine phosphate  (cytosol)
   Genes: CP022412_2_220
   KEGG R01961; MetaNetX MNXR100613

12. ITP:D-glucosamine 6-phosphotransferase (rxn01442_c0), EC 2.7.1.1, 2.7.1.2
   ITP + GLUM -> H+ + IDP + D-Glucosamine phosphate  (cytosol)
   Genes: CP022412_2_220
   KEGG R01964; MetaNetX MNXR105330

13. dATP:D-glucosamine 6-phosphotransferase (rxn01443_c0), EC 2.7.1.1, 2.7.1.2
   dATP + GLUM -> H+ + D-Glucosamine phosphate + dADP  (cytosol)
   Genes: CP022412_2_220
   KEGG R01965; MetaNetX MNXR105331

14. ATP:D-hexose 6-phosphotransferase (rxn02042_c0), EC 2.7.1.1, 2.7.1.2
   ATP + D-Hexose -> ADP + D-Hexose 6-phosphate  (cytosol)
   Genes: CP022412_2_220
   KEGG R02848; MetaNetX MNXR107773

15. ITP:D-hexose 6-phosphotransferase (rxn02043_c0), EC 2.7.1.1, 2.7.1.2
   ITP + D-Hexose -> IDP + D-Hexose 6-phosphate  (cytosol)
   Genes: CP022412_2_220
   KEGG R02849; MetaNetX MNXR107774

16. dATP:D-hexose 6-phosphotransferase (rxn02044_c0), EC 2.7.1.1, 2.7.1.2
   dATP + D-Hexose -> dADP + D-Hexose 6-phosphate  (cytosol)
   Genes: CP022412_2_220
   KEGG R02850; MetaNetX MNXR107775

17. ATP:D-hexose 6-phosphotransferase (rxn02057_c0), EC 2.7.1.1, 2.7.1.2
   ATP + Sorbitol -> H+ + ADP + Sorbitol 6-phosphate  (cytosol)
   Genes: CP022412_2_220
   KEGG R02865; MetaNetX MNXR107786

18. ITP:D-hexose 6-phosphotransferase (rxn02059_c0), EC 2.7.1.1, 2.7.1.2
   ITP + Sorbitol -> H+ + IDP + Sorbitol 6-phosphate  (cytosol)
   Genes: CP022412_2_220
   KEGG R02867; MetaNetX MNXR107788

19. dATP:D-hexose 6-phosphotransferase (rxn02060_c0), EC 2.7.1.1, 2.7.1.2
   dATP + Sorbitol -> H+ + dADP + Sorbitol 6-phosphate  (cytosol)
   Genes: CP022412_2_220
   KEGG R02868; MetaNetX MNXR107789

20. ITP:D-glucose 6-phosphotransferase (rxn15058_c0), EC 2.7.1.1, 2.7.1.2
   ITP + ALPHA-D-GLUCOSE -> H+ + IDP + 6-O-phosphonato-alpha-D-glucopyranose  (cytosol)
   Genes: CP022412_2_220

21. ITP:D-glucose 6-phosphotransferase (rxn15059_c0), EC 2.7.1.1, 2.7.1.2
   beta-D-Glucose + ITP -> H+ + IDP + beta-D-Glucose 6-phosphate  (cytosol)
   Genes: CP022412_2_220

22. ATP:D-fructose 6-phosphotransferase (rxn15081_c0), EC 2.7.1.1, 2.7.1.2
   ATP + D-Fructose -> H+ + ADP + 6-O-phosphonato-beta-D-fructofuranose  (cytosol)
   Genes: CP022412_2_220

23. ITP:D-fructose 6-phosphotransferase (rxn15084_c0), EC 2.7.1.1, 2.7.1.2
   D-Fructose + ITP -> H+ + IDP + 6-O-phosphonato-beta-D-fructofuranose  (cytosol)
   Genes: CP022412_2_220

24. dATP:D-glucose 6-phosphotransferase (rxn15148_c0), EC 2.7.1.1, 2.7.1.2
   dATP + ALPHA-D-GLUCOSE -> H+ + dADP + 6-O-phosphonato-alpha-D-glucopyranose  (cytosol)
   Genes: CP022412_2_220

25. dATP:D-glucose 6-phosphotransferase (rxn15149_c0), EC 2.7.1.1, 2.7.1.2
   beta-D-Glucose + dATP -> H+ + dADP + beta-D-Glucose 6-phosphate  (cytosol)
   Genes: CP022412_2_220

26. dATP:D-fructose 6-phosphotransferase (rxn15150_c0), EC 2.7.1.1, 2.7.1.2
   D-Fructose + dATP -> H+ + dADP + 6-O-phosphonato-beta-D-fructofuranose  (cytosol)
   Genes: CP022412_2_220

27. ATP:D-mannose 6-phosphotransferase (rxn15173_c0), EC 2.7.1.1, 2.7.1.2
   ATP + ALPHA-D-MANNOSE -> H+ + ADP + D-mannose-6-phosphate  (cytosol)
   Genes: CP022412_2_220

28. ATP:D-mannose 6-phosphotransferase (rxn15174_c0), EC 2.7.1.1, 2.7.1.2
   ATP + beta-D-Mannose -> H+ + ADP + D-mannose-6-phosphate  (cytosol)
   Genes: CP022412_2_220

29. ITP:D-mannose 6-phosphotransferase (rxn15175_c0), EC 2.7.1.1, 2.7.1.2
   ITP + ALPHA-D-MANNOSE -> H+ + IDP + D-mannose-6-phosphate  (cytosol)
   Genes: CP022412_2_220

30. ITP:D-mannose 6-phosphotransferase (rxn15176_c0), EC 2.7.1.1, 2.7.1.2
   ITP + beta-D-Mannose -> H+ + IDP + D-mannose-6-phosphate  (cytosol)
   Genes: CP022412_2_220

31. dATP:D-mannose 6-phosphotransferase (rxn15180_c0), EC 2.7.1.1, 2.7.1.2
   dATP + ALPHA-D-MANNOSE -> H+ + dADP + D-mannose-6-phosphate  (cytosol)
   Genes: CP022412_2_220

32. dATP:D-mannose 6-phosphotransferase (rxn15181_c0), EC 2.7.1.1, 2.7.1.2
   dATP + beta-D-Mannose -> H+ + dADP + D-mannose-6-phosphate  (cytosol)
   Genes: CP022412_2_220

33. ATP:alpha-D-glucose 6-phosphotransferase (rxn15249_c0), EC 2.7.1.1, 2.7.1.2
   ATP + ALPHA-D-GLUCOSE -> H+ + ADP + 6-O-phosphonato-alpha-D-glucopyranose  (cytosol)
   Genes: CP022412_2_220

34. ATP:D-glucosamine 6-phosphotransferase (rxn15284_c0), EC 2.7.1.1, 2.7.1.2
   ATP + beta-D-Glucosamine -> H+ + ADP + D-Glucosamine phosphate  (cytosol)
   Genes: CP022412_2_220

35. ITP:D-glucosamine 6-phosphotransferase (rxn15287_c0), EC 2.7.1.1, 2.7.1.2
   ITP + beta-D-Glucosamine -> H+ + IDP + D-Glucosamine phosphate  (cytosol)
   Genes: CP022412_2_220

36. dATP:D-glucosamine 6-phosphotransferase (rxn15288_c0), EC 2.7.1.1, 2.7.1.2
   dATP + beta-D-Glucosamine -> H+ + D-Glucosamine phosphate + dADP  (cytosol)
   Genes: CP022412_2_220

37. ATP:D-fructose 6-phosphotransferase (rxn15435_c0), EC 2.7.1.1, 2.7.1.2
   ATP + FRUCTOSE -> H+ + ADP + 6-O-phosphonato-beta-D-fructofuranose  (cytosol)
   Genes: CP022412_2_220